One subsystem of metaCycRxns (SysBioChalmers/RAVEN), a genome-scale metabolic model of an organism or community that the file does not name: 5 reactions.

1. ethylbenzene dehydrogenase, EC 1.17.99.2
   an oxidized electron carrier + Ethylenzene + H2O -> A(H2) + (S)-1-Phenylethanol

2. rxn11652, EC 1.1.1.311
   NAD + (S)-1-Phenylethanol <-> NADH + Acetophenone + H+

3. Acetophenone: carbon-dioxide ligase, EC 6.4.1.8
   2 ATP + H2CO3 + Acetophenone + H2O -> 2 ADP + Benzoyl acetate + 2 H+ + 2 Phosphate

4. Benzoyl acetate: CoA ligase
   ATP + Benzoyl acetate + CoA -> AMP + Benzoyl acetyl-CoA + PPi

5. rxn03796
   CoA + Benzoyl acetyl-CoA -> Acetyl-CoA + Benzoyl-CoA

Subsystem: ethylbenzene degradation (anaerobic)